One subsystem of 59505.5 (emmamglass/ProbioticsAndWomensHealth), a genome-scale metabolic model of Actinotignum schaalii: 11 reactions and 13 genes.
The model file names no subsystems; reactions are grouped by the subsystem or pathway that their identifiers have in BiGG, VMH, KEGG or MetaCyc, so a group may be only a fragment of its pathway.
Identifiers like toy:FO059_10500 are KEGG genes, often of other species, which seem to stand in for this genome's matching genes.

- UroporphyrinogenIII + 2 S-Adenosyl-L-methionine <-> 2 S-Adenosyl-homocysteine + H+ + Precorrin 2 in the cytosol. Uroporphyrinogen Methyltransferase (EC 2.1.1.107), encoded by toy:FO059_10500.
- Cobalt-precorrin 5B + S-Adenosyl-L-methionine <-> Cobalt-precorrin 6 + S-Adenosyl-homocysteine + H+ in the cytosol. S-Adenosyl-L-Methionine:Cobalt-Precorrin-5B (C1)-Methyltransferase (EC 2.1.1.195), encoded by fpa:FPR_29210 or fpr:FP2_02770 or pth:PTH_0951 or fpra:CG447_11805.
- Precorrin 2 + NAD <-> Sirohydrochlorin + NADH + 2 H+ in the cytosol. S-Adenosyl-L-methionine:uroporphyrin-III C-methyltransferase (EC 1.3.1.76), encoded by toy:FO059_10500.
- Fe2+ + Sirohydrochlorin <-> Siroheme + 2 H+ in the cytosol. Sirohydrochlorin Ferrochelatase (EC 4.99.1.4), encoded by toy:FO059_10500.
- Co2+ + Sirohydrochlorin <-> Cobalt-precorrin 2 + 2 H+ in the cytosol. Anaerobic Cobalt Chelatase (EC 4.99.1.3), encoded by kal:KALB_1452.
- Protoporphyrin + Fe2+ <-> Heme + 2 H+ in the cytosol. FCLT (EC 4.99.1.1), encoded by cacn:RN83_02015 or asg:FB03_00145.
- CoproporphyrinogenIII + 2 S-Adenosyl-L-methionine <-> ProtoporphyrinogenIX + 2 5'-Deoxyadenosine + 2 CO2 + 2 L-Methionine in the cytosol. Coproporphyrinogen-Iii:S-Adenosyl-L-Methionine Oxidoreductase(Decarboxylating) (EC 1.3.98.3, 1.3.99.22), encoded by drm:Dred_2500.
- Dimethylbenzimidazole + Nicotinate ribonucleotide <-> H+ + Niacin + alpha-Ribazole 5'-phosphate in the cytosol. CobT (EC 2.4.2.21), encoded by bpsa:BBU_1201.
- alpha-Ribazole 5'-phosphate + H2O -> alpha-Ribazole + Phosphate in the cytosol. alpha-ribazole 5-phosphate phosphatase (EC 3.1.3.73), encoded by mll:B1R94_10760.
- L-Glutamate1-semialdehyde <-> 5-Aminolevulinate in the cytosol. (S)-4-Amino-5-oxopentanoate 4,5-aminomutase (EC 5.4.3.8), encoded by ckp:ckrop_1905.
- Mg + H2O + ATP + Protoporphyrin <-> Mg-protoporphyrin IX + ADP + Phosphate + 3 H+ in the cytosol. Magnesium-protoporphyrin IX chelatase (EC 6.6.1.1), encoded by pns:A9D12_01245.

Subsystem: Porphyrin and chlorophyll metabolism